testosterone and androsterone degradation to androstendione in an organism or community that the file does not name
Subsystem of L_lactis_3A (DriesClose/Validation-PaRMMoSaHN), a genome-scale metabolic model of an organism or community that the file does not name. It holds 9 reactions and 4 genes.

1. Testosterone:NADP+ 17-oxidoreductase (rxn01338_c0), EC 1.1.1.64
   NADP + Testosterone <-> H+ + NADPH + Androstenedione  (cytosol)
   Genes: EABAIN_01540 or EABAIN_01890 or EABAIN_10490

2. Estradiol-17beta:NAD+ 17-oxidoreductase (rxn01692_c0), EC 1.1.1.62
   NAD + Estradiol <-> H+ + NADH + Estrone  (cytosol)
   Genes: EABAIN_00310

3. Estradiol-17beta:NADP+ 17-oxidoreductase (rxn01693_c0), EC 1.1.1.62
   NADP + Estradiol <-> H+ + NADPH + Estrone  (cytosol)
   Genes: EABAIN_00310

4. Androsterone:NAD+ oxidoreductase (rxn01793_c0), EC 1.1.1.213
   NAD + Androsterone <-> H+ + NADH + Androstanedione  (cytosol)
   Genes: EABAIN_01540

5. Androsterone:NADP+ oxidoreductase (rxn01794_c0), EC 1.1.1.213
   NADP + Androsterone <-> H+ + NADPH + Androstanedione  (cytosol)
   Genes: EABAIN_01540

6. 3alpha,7alpha-Dihydroxy-5beta-cholestane:NAD+ oxidoreductase (B-specific) (rxn03292_c0), EC 1.1.1.213
   NAD + 5beta-Cholestane-3alpha,7alpha-diol <-> H+ + NADH + 7alpha-Hydroxy-5beta-cholestan-3-one  (cytosol)
   Genes: EABAIN_01540

7. 3alpha,7alpha-Dihydroxy-5beta-cholestane:NADP+ oxidoreductase (B-specific) (rxn03293_c0), EC 1.1.1.213
   NADP + 5beta-Cholestane-3alpha,7alpha-diol <-> H+ + NADPH + 7alpha-Hydroxy-5beta-cholestan-3-one  (cytosol)
   Genes: EABAIN_01540

8. 3alpha,7alpha,12alpha-Trihydroxy-5beta-cholestane:NAD+ oxidoreductase (B-specific) (rxn03295_c0), EC 1.1.1.213
   NAD + 3alpha,7alpha,12alpha-Trihydroxycoprostane <-> H+ + NADH + 7alpha,12alpha-Dihydroxy-5beta-cholestan-3-one  (cytosol)
   Genes: EABAIN_01540

9. 3alpha,7alpha,12alpha-Trihydroxy-5beta-cholestane:NADP+ oxidoreductase (B-specific) (rxn03296_c0), EC 1.1.1.213
   NADP + 3alpha,7alpha,12alpha-Trihydroxycoprostane <-> H+ + NADPH + 7alpha,12alpha-Dihydroxy-5beta-cholestan-3-one  (cytosol)
   Genes: EABAIN_01540